Nonribosomal peptide structures - Lacticaseibacillus paracasei subsp. paracasei 8700:2
KEGG pathway lpi01054
Organism: Lacticaseibacillus paracasei subsp. paracasei 8700:2 (Prokaryotes > Bacteria > Bacilli > Lacticaseibacillus)
Derived from the reference map by orthology, which does not show that the pathway is active here.
Class: Metabolism > Metabolism of terpenoids and polyketides

[Genes]
* LBPG_01783: aspartate racemase [K01779; EC 5.1.1.13]
